One subsystem of 818.23 (emmamglass/PATHGENN), a genome-scale metabolic model of Bacteroides thetaiotaomicron: 8 reactions and 12 genes.
The model file names no subsystems; reactions are grouped by the subsystem or pathway that their identifiers have in BiGG, VMH, KEGG or MetaCyc, so a group may be only a fragment of its pathway.
Identifiers like hpaz:K756_11830 are KEGG genes, often of other species, which seem to stand in for this genome's matching genes.

1. (5-Glutamyl)-peptide:amino-acid 5-glutamyltransferase, EC 2.3.2.2
   R-S-Glutathione + H2O ⇌ R-S-Cysteinylglycine + L-Glutamate  (cytosol)
   Genes: hpaz:K756_11830

2. Glutathione Gamma-Glutamylaminopeptidase, EC 2.3.2.2, 3.4.19.13
   H2O + GSH ⇌ L-Glutamate + Cys-Gly  (cytosol)
   Genes: hpaz:K756_11830

3. L-cysteinylglycine dipeptidase, EC 3.4.11.1, 3.4.11.2, 3.4.11.23
   Cys-Gly + H2O ⇌ Glycine + L-Cysteine  (cytosol)
   Genes: bth:BT_4045 or bth:BT_1615 or nco:AAW31_09975 or selt:BCS37_04265 or cpaf:C6V80_02305 or asx:CDL62_03600

4. Cytosol Aminopeptidase, EC 3.4.11.1, 3.4.11.2, 3.4.11.23
   R-S-Cysteinylglycine + H2O ⇌ R-S-Alanine + Glycine  (cytosol)
   Genes: bth:BT_4045 or bth:BT_1615 or nco:AAW31_09975 or selt:BCS37_04265 or cpaf:C6V80_02305 or asx:CDL62_03600

5. Glutathione:L-Amino-Acid 5-Glutamyltransferase, EC 2.3.2.2
   L-Amino acid + GSH ⇌ (5-L-Glutamyl)-L-amino acid + Cys-Gly  (cytosol)
   Genes: hpaz:K756_11830

6. Isocitrate Dehydrogenase (Nadp+), EC 1.1.1.42
   NADP + Isocitrate → NADPH + CO2 + 2-Oxoglutarate  (cytosol)
   Genes: bth:BT_2071

7. Glutathione Reductase (Nadph), EC 1.6.4.2, 1.8.1.7
   Oxidized glutathione + NADPH + H+ ⇌ NADP + 2 GSH  (cytosol)
   Genes: llm:llmg_2331

8. GLUTATHIONE PEROXIDASE 6, EC 1.11.1.9
   H2O2 + 2 GSH → 2 H2O + Oxidized glutathione  (cytosol)
   Genes: hdn:Hden_1961 or apm:HIMB5_00006620 or btho:Btheta7330_04289

Genes: bth:BT_4045, bth:BT_1615, nco:AAW31_09975, selt:BCS37_04265, cpaf:C6V80_02305, asx:CDL62_03600, hpaz:K756_11830, llm:llmg_2331, hdn:Hden_1961, apm:HIMB5_00006620, btho:Btheta7330_04289, bth:BT_2071

Subsystem: Glutathione metabolism